Path2Models BMID000000141320: Lipopolysaccharide biosynthesis
Organism: Syntrophobotulus glycolicus (strain DSM 8271 / FlGlyR)
3 reactions and 2 genes.
The model assigns no subsystems; reactions are grouped by the KEGG pathway of their KEGG reaction, so a group may be only a fragment of its pathway. Arrows are two-way because the pipeline did not curate directions.

reaction | equation | compartment | EC | gene rule | PMID
D-glycero-beta-D-manno-heptose-7-phosphate aldose-ketose-isomerase | sedoheptulose 7-phosphate(2-) ⇌ D-glycero-beta-D-manno-heptose 7-phosphate | intracellular | 5.3.1.28 | Sgly_1516 | -
ATP:D-glycero-alpha-D-manno-heptose 7-phosphate 1-phosphotransferase | H(+) + D-glycero-alpha-D-manno-heptose 1,7-bisphosphate + ADP ⇌ ATP + D-glycero-alpha-D-manno-heptose 7-phosphate | intracellular | 2.7.1.168 | Sgly_1518 | -
D-glycero-alpha-D-manno-heptose 7-phosphate aldose-ketose-isomerase | sedoheptulose 7-phosphate(2-) ⇌ D-glycero-alpha-D-manno-heptose 7-phosphate | intracellular | 5.3.1.28 | Sgly_1516 | -